AGORA2 Aeromonas dhakensis 173: genome-scale metabolic model of Aeromonas dhakensis 173 (version 2.01)
AGORA2 reconstructs the metabolism of human-associated microbes: drafts from KBase/ModelSEED refined with the DEMETER pipeline (Heinken et al. 2023, PMID 36658342).

The model has 2075 reactions, 1919 metabolites and 1317 genes. Metabolites by compartment: cytosol 1591, extracellular space 164, periplasm 164.

Subsystems (reactions, genes):
- Transport, periplasmatic: 342, 0
- Glycerophospholipid metabolism: 195, 70
- Exchange/demand reaction: 182, 111
- Fatty acid synthesis: 130, 32
- Nucleotide interconversion: 84, 81
- Valine, leucine, and isoleucine metabolism: 45, 59
- Arginine and proline metabolism: 38, 56
- Xenobiotics metabolism: 38, 47
- Glycolysis/gluconeogenesis: 36, 52
- Folate metabolism: 30, 38
- Lipopolysaccharide biosynthesis: 30, 27
- Methionine and cysteine metabolism: 28, 43
- Reactions with no subsystem: 27, 17
- Cell wall biosynthesis: 26, 31
- Ubiquinone and other terpenoid-quinone biosynthesis: 25, 21
- Pyruvate metabolism: 25, 53
- Citric acid cycle: 24, 36
- Fructose and mannose metabolism: 24, 34
- Glycine, serine, alanine, and threonine metabolism: 24, 47
- Pyrimidine synthesis: 23, 20
- Aminosugar metabolism: 22, 34
- Starch and sucrose metabolism: 22, 19
- Fatty acid oxidation: 21, 23
- Flavonoid, isoflavonoid, and polyphenol metabolism: 21, 17
- NAD metabolism: 21, 29
- Pentose phosphate pathway: 20, 22
- Terpenoid backbone biosynthesis: 19, 16
- Phenylalanine metabolism: 19, 32
- Tryptophan metabolism: 18, 29
- Peptide metabolism: 18, 7
- Histidine metabolism: 18, 27
- Biotin metabolism: 17, 11
- Purine catabolism: 17, 33
- Miscellaneous: 17, 31
- Pyrimidine catabolism: 16, 21
- Lysine metabolism: 16, 25
- Pentose and glucuronate interconversions: 16, 16
- Vitamin B6 metabolism: 15, 27
- Glutathione metabolism: 14, 26
- Propanoate metabolism: 14, 37
- Glutamate metabolism: 14, 18
- Alanine and aspartate metabolism: 14, 22
- CoA synthesis: 13, 10
- Vitamin B12 metabolism: 13, 9
- Purine synthesis: 13, 16
- Thiamine metabolism: 13, 16
- Vitamin B2 metabolism: 13, 19
- Sulfur metabolism: 13, 20
- Galactose metabolism: 12, 16
- Glyoxylate and dicarboxylate metabolism: 11, 22
- Tyrosine metabolism: 11, 35
- Butanoate metabolism: 11, 13
- Inositol phosphate metabolism: 10, 11
- Beta-alanine metabolism: 9, 19
- Urea cycle: 9, 13
- Heme synthesis: 9, 10
- Nucleotide sugar metabolism: 7, 14
- Sphingolipid metabolism: 6, 5
- N-glycan degradation: 6, 6
- Plant polysaccharide degradation: 5, 4
- Drug metabolism: 5, 1
- Cholesterol metabolism: 5, 4
- O-glycan degradation: 5, 3
- Unassigned: 5, 9
- Aminobenzoate degradation: 4, 12
- Nucleotide salvage pathway: 4, 6
- Atrazine degradation: 4, 6
- Phenylpropanoid biosynthesis: 4, 2
- Methane metabolism: 4, 2
- Vitamin A metabolism: 4, 10
- Ascorbate and aldarate metabolism: 3, 6
- Zeatin biosynthesis: 3, 5
- Fluorobenzoate degradation: 3, 1
- Steroid metabolism: 3, 4
- Primary amine metabolism: 3, 4
- Bile acid metabolism: 3, 2
- Geraniol degradation: 3, 8
- Nitrogen metabolism: 3, 3
- Fatty acid biosynthesis: 3, 2
- Taurine and hypotaurine metabolism: 3, 5
- Others: 3, 4
- Selenoamino acid metabolism: 3, 15
- ROS detoxification: 3, 9
- Toluene degradation: 2, 4
- Benzoate degradation: 2, 3
- Polyketide sugar unit biosynthesis: 2, 1
- Nicotine degradation: 2, 2
- Squalene and cholesterol synthesis: 2, 3
- Diterpenoid biosynthesis: 2, 1
- tRNA Charging: 2, 5
- Tetrahydrobiopterin metabolism: 2, 4
- Histone phosphorylation: 2, 6
- Limonene and pinene degradation: 2, 4
- CoA catabolism: 2, 3
- Isoquinoline alkaloid biosynthesis: 2, 2
- Carbon fixation pathways in prokaryotes: 1, 11
- Phosphonate and phosphinate metabolism: 1, 1
- Ether lipid metabolism: 1, 1
- C5-branched dibasic acid metabolism: 1, 2
- Diphthamide synthesis: 1, 1
- Heparan sulfate degradation: 1, 1
- Glycosphingolipid metabolism: 1, 1
- Arachidonic acid metabolism: 1, 5
- Biosynthesis of siderophore group nonribosomal peptides: 1, 10
- Naphthalene degradation: 1, 2
- D-Arginine and D-ornithine metabolism: 1, 2
- Oxalate metabolism: 1, 1
- Cyanoamino acid metabolism: 1, 6
- Aminophosphonate metabolism: 1, 2
- Oxidative phosphorylation: 1, 3
- Lipoate metabolism: 1, 2
- Phosphatidylinositol phosphate metabolism: 1, 1
- Carbon fixation in photosynthetic organisms: 1, 1
- Bile acid synthesis: 1, 6